Glutathione metabolism in Lactobacillus delbrueckii subsp. bulgaricus
Subsystem of Lactobacillus delbrueckii subsp. bulgaricus strain Lb1-WT (Tjmoutinho/Lactobacillus), a genome-scale metabolic model of Lactobacillus delbrueckii subsp. bulgaricus. It holds 3 reactions and 3 genes.
The model file names no subsystems; reactions are grouped by the subsystem or pathway that their identifiers have in BiGG, VMH, KEGG or MetaCyc, so a group may be only a fragment of its pathway.

1. L-cysteinylglycine dipeptidase (rxn00650_c), EC 3.4.11.1, 3.4.11.2, 3.4.11.23
   H2O + Cys-Gly <-> Glycine + L-Cysteine  (cytosol)
   Genes: 1585_._17_._peg_._1620 or 1585_._17_._peg_._475

2. glutathione gamma-glutamylaminopeptidase (rxn00350_c), EC 2.3.2.2, 3.4.19.13
   L-Glutamate + Cys-Gly -> H2O + GSH  (cytosol)

3. Thiosulfate:thiol sulfurtransferase (rxn06060_c), EC 2.8.1.3
   2 GSH + H2S2O3 <-> H+ + Sulfite + Oxidized glutathione + H2S  (cytosol)
   Genes: 1585_._17_._peg_._1814